Toluene degradation - Ensifer adhaerens Casida A
KEGG pathway eah00623
Organism: Ensifer adhaerens Casida A (Prokaryotes > Bacteria > Alphaproteobacteria > Ensifer)
Genes are placed on KEGG's reference pathway by orthology. The organism may not use every step.
Class: Metabolism > Xenobiotics biodegradation and metabolism

Reactions
* 4-Methylcatechol => 3-Methyl-cis,cis-hexadienedioate. 4-Methylcatechol + Oxygen <=> 3-Methyl-cis,cis-hexadienedioate (R05299, EC 1.13.11.1). Catalysed by catechol 1,2-dioxygenase: FA04_20350, FA04_27050.
* 3-Methyl-cis,cis-hexadienedioate => 4-Methylmuconolactone. 4-Methylmuconolactone <=> 3-Methyl-cis,cis-hexadienedioate (R05300, EC 5.5.1.1). Catalysed by muconate cycloisomerase: FA04_27060.
* 3-Methyl-cis,cis-hexadienedioate <=> 3-Methylmuconolactone (R09229, EC 5.5.1.1). Catalysed by muconate cycloisomerase: FA04_27060.
